MetaCyc:gluconeogenesis I in an organism or community that the file does not name
Subsystem of Model Exported from COBRA Toolbox (emilpaulitz/PCM), a genome-scale metabolic model of an organism or community that the file does not name. It holds 28 reactions and 14 genes.

- H2O, water + Adenosine 5-triphosphate + Pyruvate → Adenosine 5-monophosphate + Orthophosphate + Phosphoenolpyruvate + 2 H+, proton in the chloroplast. ATP:pyruvate,water phosphotransferase, no gene assigned. Evidence and GPR from Uniprot or BRENDA
- H2O, water + Phosphoenolpyruvate → 2-Phosphoglycerate in the chloroplast. 2-phospho-D-glycerate hydro-lyase (phosphoenolpyruvate-forming) (reversible) (EC 4.2.1.11), encoded by ATShahdara_1G66280.
- 2-Phosphoglycerate → H2O, water + Phosphoenolpyruvate in the chloroplast. 2-phospho-D-glycerate hydro-lyase (phosphoenolpyruvate-forming) (EC 4.2.1.11), encoded by ATShahdara_1G66280.
- H2O, water + Fructose 1,6-bisphosphate → Orthophosphate + 2 H+, proton + D-Fructose 6-phosphate in the chloroplast. D-Fructose-1,6-bisphosphate 1-phosphohydrolase (EC 3.1.3.11), encoded by ATShahdara_3G49800.
- NADH + Oxaloacetate + H+, proton → Malate + NAD+ in the chloroplast. (S)-malate:NAD+ oxidoreductase (reversible) (EC 1.1.1.37), encoded by ATShahdara_3G43470.
- Malate + NAD+ → NADH + Oxaloacetate + H+, proton in the chloroplast. (S)-malate:NAD+ oxidoreductase (EC 1.1.1.37), encoded by ATShahdara_3G43470.
- NADH + H+, proton + 3-Phospho-D-glyceroyl phosphate → Orthophosphate + Glyceraldehyde 3-phosphate + NAD+ in the chloroplast. D-glyceraldehyde-3-phosphate:NAD+ oxidoreductase (phosphorylating) (reversible) (EC 1.2.1.12), encoded by ATShahdara_1G25020.
- Glyceraldehyde 3-phosphate → glycerone phosphate in the chloroplast. D-glyceraldehyde-3-phosphate aldose-ketose-isomerase (EC 5.3.1.1), encoded by ATShahdara_2G20520.
- glycerone phosphate → Glyceraldehyde 3-phosphate in the chloroplast. D-glyceraldehyde-3-phosphate aldose-ketose-isomerase (reversible) (EC 5.3.1.1), encoded by ATShahdara_2G20520.
- Orthophosphate + Glyceraldehyde 3-phosphate + NAD+ → NADH + H+, proton + 3-Phospho-D-glyceroyl phosphate in the chloroplast. D-glyceraldehyde-3-phosphate:NAD+ oxidoreductase (phosphorylating) (EC 1.2.1.12), encoded by ATShahdara_1G25020.
- NADH + H+, proton + 3-Phospho-D-glyceroyl phosphate → Orthophosphate + Glyceraldehyde 3-phosphate + NAD+ in the chloroplast. D-glyceraldehyde-3-phosphate:NAD+ oxidoreductase (phosphorylating) (reversible) (EC 1.2.1.12), encoded by ATShahdara_1G71490.
- Orthophosphate + Glyceraldehyde 3-phosphate + NAD+ → NADH + H+, proton + 3-Phospho-D-glyceroyl phosphate in the chloroplast. D-glyceraldehyde-3-phosphate:NAD+ oxidoreductase (phosphorylating) (EC 1.2.1.12), encoded by ATShahdara_1G71490.
- 4 H+, proton + glycerone phosphate + Glyceraldehyde 3-phosphate → Fructose 1,6-bisphosphate in the chloroplast. D-fructose-1,6-bisphosphate D-glyceraldehyde-3-phosphate-lyase (glycerone-phosphate-forming) (reversible) (EC 4.1.2.13), encoded by ATShahdara_2G10110.
- Fructose 1,6-bisphosphate → 4 H+, proton + glycerone phosphate + Glyceraldehyde 3-phosphate in the chloroplast. D-fructose-1,6-bisphosphate D-glyceraldehyde-3-phosphate-lyase (glycerone-phosphate-forming) (EC 4.1.2.13), encoded by ATShahdara_2G10110.
- 4 H+, proton + glycerone phosphate + Glyceraldehyde 3-phosphate → Fructose 1,6-bisphosphate in the chloroplast. D-fructose-1,6-bisphosphate D-glyceraldehyde-3-phosphate-lyase (glycerone-phosphate-forming) (reversible) (EC 4.1.2.13), encoded by ATShahdara_2G20670.
- Fructose 1,6-bisphosphate → 4 H+, proton + glycerone phosphate + Glyceraldehyde 3-phosphate in the chloroplast. D-fructose-1,6-bisphosphate D-glyceraldehyde-3-phosphate-lyase (glycerone-phosphate-forming) (EC 4.1.2.13), encoded by ATShahdara_2G20670.
- 4 H+, proton + glycerone phosphate + Glyceraldehyde 3-phosphate → Fructose 1,6-bisphosphate in the chloroplast. D-fructose-1,6-bisphosphate D-glyceraldehyde-3-phosphate-lyase (glycerone-phosphate-forming) (reversible) (EC 4.1.2.13), encoded by ATShahdara_4G45900.
- Fructose 1,6-bisphosphate → 4 H+, proton + glycerone phosphate + Glyceraldehyde 3-phosphate in the chloroplast. D-fructose-1,6-bisphosphate D-glyceraldehyde-3-phosphate-lyase (glycerone-phosphate-forming) (EC 4.1.2.13), encoded by ATShahdara_4G45900.
- Adenosine 5-diphosphate + 3-Phospho-D-glyceroyl phosphate → Adenosine 5-triphosphate + 3-Phosphoglycerate in the chloroplast. ATP:3-phospho-D-glycerate 1-phosphotransferase (reversible) (EC 2.7.2.3), encoded by ATShahdara_1G51520.
- Adenosine 5-triphosphate + 3-Phosphoglycerate → Adenosine 5-diphosphate + 3-Phospho-D-glyceroyl phosphate in the chloroplast. ATP:3-phospho-D-glycerate 1-phosphotransferase (EC 2.7.2.3), encoded by ATShahdara_1G51520.
- Adenosine 5-diphosphate + 3-Phospho-D-glyceroyl phosphate → Adenosine 5-triphosphate + 3-Phosphoglycerate in the chloroplast. ATP:3-phospho-D-glycerate 1-phosphotransferase (reversible) (EC 2.7.2.3), encoded by ATShahdara_3G20990.
- Adenosine 5-triphosphate + 3-Phosphoglycerate → Adenosine 5-diphosphate + 3-Phospho-D-glyceroyl phosphate in the chloroplast. ATP:3-phospho-D-glycerate 1-phosphotransferase (EC 2.7.2.3), encoded by ATShahdara_3G20990.
- 3-Phosphoglycerate → 2-Phosphoglycerate in the chloroplast. D-phosphoglycerate 2,3-phosphomutase (reversible) (EC 5.4.2.11), encoded by ATShahdara_1G30550.
- 2-Phosphoglycerate → 3-Phosphoglycerate in the chloroplast. D-phosphoglycerate 2,3-phosphomutase (EC 5.4.2.11), encoded by ATShahdara_1G30550.
- 3-Phosphoglycerate → 2-Phosphoglycerate in the chloroplast. D-phosphoglycerate 2,3-phosphomutase (reversible) (EC 5.4.2.11), encoded by ATShahdara_1G70050.
- 2-Phosphoglycerate → 3-Phosphoglycerate in the chloroplast. D-phosphoglycerate 2,3-phosphomutase (EC 5.4.2.11), encoded by ATShahdara_1G70050.
- D-Fructose 6-phosphate → alpha-D-Glucose 6-phosphate in the chloroplast. alpha-D-Glucose 6-phosphate ketol-isomerase (reversible) (EC 5.3.1.9), encoded by ATShahdara_4G31530.
- alpha-D-Glucose 6-phosphate → D-Fructose 6-phosphate in the chloroplast. alpha-D-Glucose 6-phosphate ketol-isomerase (EC 5.3.1.9), encoded by ATShahdara_4G31530.

Genes: ATShahdara_3G43470, ATShahdara_1G66280, ATShahdara_3G49800, ATShahdara_2G20520, ATShahdara_1G25020, ATShahdara_1G71490, ATShahdara_2G10110, ATShahdara_2G20670, ATShahdara_4G45900, ATShahdara_1G51520, ATShahdara_3G20990, ATShahdara_1G30550, ATShahdara_1G70050, ATShahdara_4G31530